One subsystem of S1SBMLmodel (MolecularBioinformatics/NAD-GSMM), a genome-scale metabolic model of Homo sapiens: 6 reactions and 6 genes.

1. TYRTA L-Tyrosine + 2-Oxoglutarate --> 3-(4-Hydroxyphenyl)pyruvate + L-Glutamate, EC 2.6.1.1, 2.6.1.5
   2-Oxoglutarate + L-Tyrosine <-> 3-(4-Hydroxyphenyl)pyruvate + L-Glutamate  (unknownCompartment1)
   Genes: GOT1

2. 34HPPOR 3-(4-Hydroxyphenyl)pyruvate + Oxygen --> Homogentisate + CO2, EC 1.13.11.27
   3-(4-Hydroxyphenyl)pyruvate + Oxygen -> CO2 + Homogentisate  (unknownCompartment1)
   Genes: HPD

3. HGNTOR Homogentisate + Oxygen --> 4-Maleylacetoacetate, EC 1.13.11.5
   Homogentisate + Oxygen -> 4-Maleylacetoacetate + H  (unknownCompartment1)
   Genes: HGD

4. MACACI 4-Maleylacetoacetate --> 4-Fumarylacetoacetate, EC 5.2.1.2
   4-Maleylacetoacetate -> 4-Fumarylacetoacetate  (unknownCompartment1)
   Genes: GSTZ1

5. FUMAC 4-Fumarylacetoacetate + H2O --> Acetoacetate + Fumarate, EC 3.7.1.2
   4-Fumarylacetoacetate + H2O -> Acetoacetate + Fumarate + H  (unknownCompartment1)
   Genes: FAH

6. TYRTB MitoCore L-Tyrosine + H2O + Oxygen --> 3-(4-Hydroxyphenyl)pyruvate + Ammonia + Hydrogen peroxide, EC 1.4.3.2
   H2O + Oxygen + L-Tyrosine -> 3-(4-Hydroxyphenyl)pyruvate + Hydrogen peroxide + Ammonia  (unknownCompartment1)
   Genes: IL4I1

Genes: GOT1, IL4I1, HPD, HGD, GSTZ1, FAH

Subsystem: Tyrosine degradation